Phenylalanine metabolism in Merdimonas faecis
Subsystem of 1653435.3 (emmamglass/ProbioticsAndWomensHealth), a genome-scale metabolic model of Merdimonas faecis. It holds 6 reactions and 12 genes.
The model file names no subsystems; reactions are grouped by the subsystem or pathway that their identifiers have in BiGG, VMH, KEGG or MetaCyc, so a group may be only a fragment of its pathway.
The model names genes by KEGG entries, such as lagg:B0E33_10030. These are probably homologs, not this organism's own genes.

reaction | equation | compartment | EC | gene rule | PMID
2-phenylacetamide amidohydrolase | 2-Phenylacetamide + H2O + H+ ⇌ PACT + NH3 | cytosol | 3.5.1.4 | lagg:B0E33_10030 | -
Phenylacetate-Coa Ligase | ATP + CoA + PACT → Phenylacetyl-CoA + PPi + AMP + 2 H+ | cytosol | 6.2.1.30 | dov:DSCO28_35770 or dwd:DSCW_47150 or dba:Dbac_1405 or dalk:DSCA_28400 or csci:HDCHBGLK_02369 | -
Phenylalanine Transaminase | Phenylpyruvate + L-Glutamate ⇌ L-Phenylalanine + 2-Oxoglutarate | cytosol | 2.6.1.1, 2.6.1.5, 2.6.1.57 | csci:HDCHBGLK_02334 or csci:HDCHBGLK_02333 or mdv:C5Q96_00430 | -
Phenylpropanoate:NAD+ delta2-oxidoreductase | (E)-Cinnamate + NADH + H+ ⇌ Phenylpropanoate + NAD | cytosol | 1.3.1.31 | cdy:F3K33_13795 | -
Caffeoyl-CoA O-methyltransferase | Caffeoyl-CoA + S-Adenosyl-L-methionine ⇌ Feruloyl-CoA + S-Adenosyl-homocysteine + H+ | cytosol | 2.1.1.104 | bce:BC4378 | -
3-Hydroxyadipyl-Coa Dehydrogenase | (3S)-3-Hydroxyadipyl-CoA + NAD ⇌ 3-Oxoadipyl-CoA + NADH + H+ | cytosol | 1.1.1.157, 1.1.1.35 | nvr:FEJ81_21110 | -

Genes: lagg:B0E33_10030, csci:HDCHBGLK_02334, csci:HDCHBGLK_02333, mdv:C5Q96_00430, dov:DSCO28_35770, dwd:DSCW_47150, dba:Dbac_1405, dalk:DSCA_28400, csci:HDCHBGLK_02369, cdy:F3K33_13795, bce:BC4378, nvr:FEJ81_21110